One subsystem of iNF517_bigg2-Ila_nonGPR (Chrats-Melkonian/mi_cheese), a genome-scale metabolic model of an organism or community that the file does not name: 3 reactions.
The model file names no subsystems; reactions are grouped by the subsystem or pathway that their identifiers have in BiGG, VMH, KEGG or MetaCyc, so a group may be only a fragment of its pathway.

1. ATP maintenance requirement, EC 3.6.1.15, 3.6.1.3, 3.6.1.5, 3.6.1.8, 3.6.3.1, 3.6.3.10, 3.6.3.11, 3.6.3.12, 3.6.3.14, 3.6.3.15, 3.6.3.16, 3.6.3.17, 3.6.3.18, 3.6.3.19, 3.6.3.2, 3.6.3.20, 3.6.3.21, 3.6.3.22, 3.6.3.23, 3.6.3.24, 3.6.3.25, 3.6.3.26, 3.6.3.27, 3.6.3.28, 3.6.3.29, 3.6.3.3, 3.6.3.30, 3.6.3.31, 3.6.3.32, 3.6.3.33, 3.6.3.34, 3.6.3.35, 3.6.3.36, 3.6.3.37, 3.6.3.38, 3.6.3.39, 3.6.3.4, 3.6.3.40, 3.6.3.41, 3.6.3.42, 3.6.3.43, 3.6.3.44, 3.6.3.46, 3.6.3.47, 3.6.3.48, 3.6.3.49, 3.6.3.5, 3.6.3.50, 3.6.3.51, 3.6.3.52, 3.6.3.53, 3.6.3.54, 3.6.3.6, 3.6.3.7, 3.6.3.8, 3.6.3.9, 3.6.4.1, 3.6.4.10, 3.6.4.11, 3.6.4.12, 3.6.4.13, 3.6.4.2, 3.6.4.3, 3.6.4.4, 3.6.4.5, 3.6.4.6, 3.6.4.7, 3.6.4.8, 3.6.4.9
   H2O + ATP -> Phosphate + H+ + ADP  (cytosol)
   Rhea 13065, 13066; KEGG R00086; MetaNetX MNXR96131

2. Biomass equation LLA specific
   0.00329 RNA biosynthesis lactis + 9.6e-05 Diglucosyl 1 2 diacylglycerol + 0.00015 Lipoteichoic acid n16 with 0 38 ala and 062 gal + 1.3e-05 1 lysyl phosphatidyl glycerol lactis specific + 0.0002 CoA + 0.00074 DNA composition lactis specific + 0.0064 Polysaccharide units Lactis specific + 0.0002 Undecaprenyl diphosphate + 1.3e-05 Monoglucosyl 1 2 diacylglycerol + 0.004201 Protein for biomass lactis specific v3 + 0.119 Peptidoglycan + 0.000138 Cardiolipin lactis specific + 6.1e-05 Phospatidylglycerol Lactis specific + H2O + 0.002 NAD+ + 1e-05 Thiamine diphosphate + 1e-05 5,6,7,8-Tetrahydrofolate ->  (cytosol)

3. Biomass equation LLA specific
   0.00329 RNA biosynthesis lactis + 9.6e-05 Diglucosyl 1 2 diacylglycerol + 0.00015 Lipoteichoic acid n16 with 0 38 ala and 062 gal + 1.3e-05 1 lysyl phosphatidyl glycerol lactis specific + 0.0002 CoA + 0.00074 DNA composition lactis specific + 0.0064 Polysaccharide units Lactis specific + 0.0002 Undecaprenyl diphosphate + 1.3e-05 Monoglucosyl 1 2 diacylglycerol + 0.004201 Protein for biomass lactis specific v3 + 0.119 Peptidoglycan + 0.000138 Cardiolipin lactis specific + 39.4 ATP + 6.1e-05 Phospatidylglycerol Lactis specific + 39.4 H2O + 0.002 NAD+ + 1e-05 Thiamine diphosphate + 1e-05 5,6,7,8-Tetrahydrofolate -> 39.4 ADP + 39.4 Phosphate + 39.4 H+  (cytosol)

Subsystem: Biomass and maintenance functions